Gut microbiome atlas model msp_0189: Valine, leucine and isoleucine degradation
Organism: Blautia sp. CAG:237 (metagenomic species pangenome msp_0189)
6 reactions.
The model file names no subsystems; reactions are grouped by the subsystem or pathway that their identifiers have in BiGG, VMH, KEGG or MetaCyc, so a group may be only a fragment of its pathway.

reaction | equation | compartment | EC | gene rule | PMID
L-Leucine:2-oxoglutarate aminotransferase | 2-Oxoglutarate + L-Leucine <=> L-Glutamate + 4MOP | cytosol | 2.6.1.42, 2.6.1.6, 2.6.1.67 | - | -
L-Valine:2-oxoglutarate aminotransferase | 2-Oxoglutarate + L-Valine <=> L-Glutamate + 3-Methyl-2-oxobutanoate | cytosol | 2.6.1.42, 2.6.1.6 | - | -
L-Isoleucine:2-oxoglutarate aminotransferase | 2-Oxoglutarate + L-Isoleucine <=> L-Glutamate + 3MOP | cytosol | 2.6.1.42 | - | -
Propanoyl-CoA:carbon-dioxide ligase (ADP-forming) | ATP + Propionyl-CoA + H2CO3 => ADP + Phosphate + H+ + D-methylmalonyl-CoA | cytosol | 6.4.1.3 | - | -
(S)-Methylmalonate semialdehyde:NAD+ oxidoreductase | H2O + NAD + 3-Oxo-2-methylpropanoate => NADH + 2 H+ + Methylmalonate | cytosol | 1.2.1.3 | - | -
3-Methylcrotonoyl-CoA:carbon-dioxide ligase (ADP-forming) | ATP + H2CO3 + Dimethylacryloyl-CoA <=> ADP + Phosphate + H+ + 3-Methylglutaconyl-CoA | cytosol | 6.4.1.4 | - | -